Pathway: 2-Oxocarboxylic acid metabolism - Halorarum halophilum
KEGG pathway halg01210
Organism: Halorarum halophilum (Prokaryotes > Archaea > Methanobacteriota > Halorarum)
Derived from the reference map by orthology, which does not show that the pathway is active here.
Class: Pathway map

2-Oxocarboxylic acids, also called 2-oxo acids and alpha-keto acids, are the most elementary set of metabolites that includes pyruvate (2-oxopropanoate), 2-oxobutanoate, oxaloacetate (2-oxosuccinate) and 2-oxoglutarate. This diagram illustrates the architecture of chain extension and modification reaction modules for 2-oxocarboxylic acids. The chain extension module RM001 is a tricarboxylic pathway where acetyl-CoA derived carbon is used to extend the chain length by one. The chain modification modules RM002 (including RM032) and RM033, together with a reductive amination step (RC00006 or RC00036), generate basic and branched-chain amino acids, respectively. The modification module RM030 is used in the biosynthesis of glucosinolates, a class of plant secondary metabolites, for conversion to oxime followed by addition of thio-glucose moiety. Furthermore, the chain extension from 2-oxoadipate to 2-oxosuberate is followed by coenzyme B biosynthesis in methonogenic archaea.

Valine/isoleucine biosynthesis, pyruvate => valine / 2-oxobutanoate => isoleucine (module M00019, complete in this genome)
(1) Pyruvate => (S)-2-Acetolactate. (S)-2-Acetolactate + CO2 <=> 2 Pyruvate (R00226, EC 2.2.1.6). Catalysed by acetolactate synthase I/II/III large subunit: ilvB (HUG10_00360), HUG10_05545, HUG10_07235; acetolactate synthase I/III small subunit: ilvN (HUG10_00355).
(2) (S)-2-Acetolactate <=> 3-Hydroxy-3-methyl-2-oxobutanoic acid (R05071, EC 1.1.1.86). Catalysed by ketol-acid reductoisomerase: ilvC (HUG10_00350).
(3) 3-Hydroxy-3-methyl-2-oxobutanoic acid => (R)-2,3-Dihydroxy-3-methylbutanoate. (R)-2,3-Dihydroxy-3-methylbutanoate + NADP+ <=> 3-Hydroxy-3-methyl-2-oxobutanoic acid + NADPH + H+ (R04440, EC 1.1.1.86). Catalysed by ketol-acid reductoisomerase: ilvC.
* Alternative to steps 2-3: (S)-2-Acetolactate => (R)-2,3-Dihydroxy-3-methylbutanoate. (R)-2,3-Dihydroxy-3-methylbutanoate + NADP+ <=> (S)-2-Acetolactate + NADPH + H+ (R04439, EC 1.1.1.86). Catalysed by ketol-acid reductoisomerase: ilvC.
(4) (R)-2,3-Dihydroxy-3-methylbutanoate => 3-Methyl-2-oxobutanoic acid. (R)-2,3-Dihydroxy-3-methylbutanoate <=> 3-Methyl-2-oxobutanoic acid + H2O (R04441, EC 4.2.1.9). Catalysed by dihydroxy-acid dehydratase: ilvD (HUG10_09250).
(5) 3-Methyl-2-oxobutanoic acid <=> L-Valine. L-Valine + 2-Oxoglutarate <=> 3-Methyl-2-oxobutanoic acid + L-Glutamate (R01214, EC 2.6.1.42). Catalysed by branched-chain amino acid aminotransferase: HUG10_13935, HUG10_18220.
(6) New starting compound: 2-Oxobutanoate => (S)-2-Aceto-2-hydroxybutanoate. Pyruvate + 2-Oxobutanoate <=> (S)-2-Aceto-2-hydroxybutanoate + CO2 (R08648, EC 2.2.1.6). Catalysed by acetolactate synthase I/II/III large subunit: ilvB, HUG10_05545, HUG10_07235; acetolactate synthase I/III small subunit: ilvN.
(7) (S)-2-Aceto-2-hydroxybutanoate <=> (R)-3-Hydroxy-3-methyl-2-oxopentanoate (R05069, EC 1.1.1.86). Catalysed by ketol-acid reductoisomerase: ilvC.
(8) (R)-3-Hydroxy-3-methyl-2-oxopentanoate => (R)-2,3-Dihydroxy-3-methylpentanoate. (R)-2,3-Dihydroxy-3-methylpentanoate + NADP+ <=> (R)-3-Hydroxy-3-methyl-2-oxopentanoate + NADPH + H+ (R05068, EC 1.1.1.86). Catalysed by ketol-acid reductoisomerase: ilvC.
(9) (R)-2,3-Dihydroxy-3-methylpentanoate => (S)-3-Methyl-2-oxopentanoic acid. (R)-2,3-Dihydroxy-3-methylpentanoate <=> (S)-3-Methyl-2-oxopentanoic acid + H2O (R05070, EC 4.2.1.9). Catalysed by dihydroxy-acid dehydratase: ilvD.
(10) (S)-3-Methyl-2-oxopentanoic acid <=> L-Isoleucine. L-Isoleucine + 2-Oxoglutarate <=> (S)-3-Methyl-2-oxopentanoic acid + L-Glutamate (R02199, EC 2.6.1.42). Catalysed by branched-chain amino acid aminotransferase: HUG10_13935, HUG10_18220.

Citrate cycle, first carbon oxidation, oxaloacetate => 2-oxoglutarate (module M00010, complete in this genome)
(1) Oxaloacetate + Acetyl-CoA => Citrate. Citrate + CoA <=> Acetyl-CoA + H2O + Oxaloacetate (R00351, EC 2.3.3.1, 2.3.3.5). Catalysed by citrate synthase: HUG10_04070, HUG10_17080.
(2) Citrate => Isocitrate. Citrate <=> cis-Aconitate + H2O (R01325, EC 4.2.1.3). Catalysed by aconitate hydratase: HUG10_10680. Then: Isocitrate <=> cis-Aconitate + H2O (R01900, EC 4.2.1.3). Catalysed by aconitate hydratase: HUG10_10680. Alternatively: Citrate <=> Isocitrate (R01324, EC 4.2.1.3). Catalysed by aconitate hydratase: HUG10_10680.
(3) Isocitrate => 2-Oxoglutarate. Isocitrate + NADP+ <=> Oxalosuccinate + NADPH + H+ (R01899, EC 1.1.1.42). Catalysed by isocitrate dehydrogenase: icd (HUG10_01580). Then: Oxalosuccinate <=> 2-Oxoglutarate + CO2 (R00268, EC 1.1.1.42). Catalysed by isocitrate dehydrogenase: icd. Alternatively: Isocitrate + NADP+ <=> 2-Oxoglutarate + CO2 + NADPH + H+ (R00267, EC 1.1.1.42). Catalysed by isocitrate dehydrogenase: icd.

Ornithine biosynthesis, mediated by LysW, glutamate => ornithine (module M00763, complete in this genome)
(1) L-Glutamate => LysW-L-glutamate. L-Glutamate + alpha-Aminoadipate carrier protein LysW + ATP <=> LysW-L-glutamate + ADP + Orthophosphate (R10929, EC 6.3.2.60). Catalysed by glutamate---[amino group carrier protein] ligase: HUG10_12795.
(2) LysW-L-glutamate => LysW-L-glutamyl 5-phosphate. LysW-L-glutamate + ATP <=> LysW-L-glutamyl 5-phosphate + ADP (R10930, EC 2.7.2.19). Catalysed by [amino group carrier protein]-L-2-aminoadipate/L-glutamate 6-kinase: HUG10_12785.
(3) LysW-L-glutamyl 5-phosphate => LysW-L-glutamate 5-semialdehyde. LysW-L-glutamyl 5-phosphate + NADPH + H+ <=> LysW-L-glutamate 5-semialdehyde + NADP+ + Orthophosphate (R10931, EC 1.2.1.106). Catalysed by [amino group carrier protein]-6-phospho-L-2-aminoadipate/5-phospho-L-glutamate reductase: HUG10_12790.
(4) LysW-L-glutamate 5-semialdehyde => LysW-L-ornithine. LysW-L-glutamate 5-semialdehyde + L-Glutamate <=> LysW-L-ornithine + 2-Oxoglutarate (R10932, EC 2.6.1.-). Catalysed by [amino-group carrier protein]-gamma-(L-lysyl/L-ornithyl)-L-glutamate aminotransferase: HUG10_12780.
(5) LysW-L-ornithine => L-Ornithine. LysW-L-ornithine + H2O <=> L-Ornithine + alpha-Aminoadipate carrier protein LysW (R10933, EC 3.5.1.132). Catalysed by [amino group carrier protein]-lysine/ornithine hydrolase: HUG10_12775.

Isoleucine biosynthesis, pyruvate => 2-oxobutanoate (module M00535, complete in this genome)
(1) Pyruvate => (R)-2-Methylmalate. Acetyl-CoA + Pyruvate + H2O <=> (R)-2-Methylmalate + CoA (R07399, EC 2.3.3.21). Catalysed by (R)-citramalate synthase: HUG10_16615.
(2) (R)-2-Methylmalate => 2-Methylmaleate. (R)-2-Methylmalate <=> 2-Methylmaleate + H2O (R03896, EC 4.2.1.35). Catalysed by 3-isopropylmalate/(R)-2-methylmalate dehydratase large subunit: leuC (HUG10_00340); 3-isopropylmalate/(R)-2-methylmalate dehydratase small subunit: leuD (HUG10_00335).
(3) 2-Methylmaleate => D-erythro-3-Methylmalate. 2-Methylmaleate + H2O <=> D-erythro-3-Methylmalate (R03898, EC 4.2.1.35). Catalysed by 3-isopropylmalate/(R)-2-methylmalate dehydratase large subunit: leuC; 3-isopropylmalate/(R)-2-methylmalate dehydratase small subunit: leuD.
(4) D-erythro-3-Methylmalate => 2-Oxobutanoate. 2-Oxobutanoate + CO2 + NADH + H+ <=> D-erythro-3-Methylmalate + NAD+ (R00994, EC 1.1.1.85). Catalysed by 3-isopropylmalate dehydrogenase: HUG10_00330.

Leucine biosynthesis, 2-oxoisovalerate => 2-oxoisocaproate (module M00432, complete in this genome)
(1) 3-Methyl-2-oxobutanoic acid + Acetyl-CoA => alpha-Isopropylmalate. alpha-Isopropylmalate + CoA <=> Acetyl-CoA + 3-Methyl-2-oxobutanoic acid + H2O (R01213, EC 2.3.3.13). Catalysed by 2-isopropylmalate synthase: HUG10_00365.
(2) alpha-Isopropylmalate => (2R,3S)-3-Isopropylmalate. alpha-Isopropylmalate <=> 2-Isopropylmaleate + H2O (R03968, EC 4.2.1.33). Catalysed by 3-isopropylmalate/(R)-2-methylmalate dehydratase large subunit: leuC; 3-isopropylmalate/(R)-2-methylmalate dehydratase small subunit: leuD. Then: (2R,3S)-3-Isopropylmalate <=> 2-Isopropylmaleate + H2O (R04001, EC 4.2.1.33). Catalysed by 3-isopropylmalate/(R)-2-methylmalate dehydratase large subunit: leuC; 3-isopropylmalate/(R)-2-methylmalate dehydratase small subunit: leuD.
(3) (2R,3S)-3-Isopropylmalate => 4-Methyl-2-oxopentanoate. (2R,3S)-3-Isopropylmalate + NAD+ <=> (2S)-2-Isopropyl-3-oxosuccinate + NADH + H+ (R04426, EC 1.1.1.85). Catalysed by 3-isopropylmalate dehydrogenase: HUG10_00330. Then: 4-Methyl-2-oxopentanoate + CO2 <=> (2S)-2-Isopropyl-3-oxosuccinate (R01652). Non-enzymatic.

Lysine biosynthesis, mediated by LysW, 2-aminoadipate => lysine (module M00031, partly present)
(1) L-2-Aminoadipate => LysW-gamma-L-alpha-aminoadipate. Reaction R09775. No gene is listed for this step.
(2) LysW-gamma-L-alpha-aminoadipate => LysW-gamma-L-alpha-aminoadipyl 6-phosphate. LysW-gamma-L-alpha-aminoadipate + ATP <=> LysW-gamma-L-alpha-aminoadipyl 6-phosphate + ADP (R09776, EC 2.7.2.17). Catalysed by [amino group carrier protein]-L-2-aminoadipate/L-glutamate 6-kinase: HUG10_12785.
(3) LysW-gamma-L-alpha-aminoadipyl 6-phosphate => LysW-gamma-L-alpha-aminoadipate 6-semialdehyde. LysW-gamma-L-alpha-aminoadipyl 6-phosphate + NADPH + H+ <=> LysW-gamma-L-alpha-aminoadipate 6-semialdehyde + NADP+ + Orthophosphate (R09777, EC 1.2.1.103). Catalysed by [amino group carrier protein]-6-phospho-L-2-aminoadipate/5-phospho-L-glutamate reductase: HUG10_12790.
(4) LysW-gamma-L-alpha-aminoadipate 6-semialdehyde => LysW-gamma-L-lysine. LysW-gamma-L-alpha-aminoadipate 6-semialdehyde + L-Glutamate <=> LysW-gamma-L-lysine + 2-Oxoglutarate (R09778, EC 2.6.1.118). Catalysed by [amino-group carrier protein]-gamma-(L-lysyl/L-ornithyl)-L-glutamate aminotransferase: HUG10_12780.
(5) LysW-gamma-L-lysine => L-Lysine. LysW-gamma-L-lysine + H2O <=> L-Lysine + alpha-Aminoadipate carrier protein LysW (R09779, EC 3.5.1.130). Catalysed by [amino group carrier protein]-lysine/ornithine hydrolase: HUG10_12775.

Ectoine biosynthesis, aspartate => ectoine (module M00033, partly present)
(1) L-Aspartate => 4-Phospho-L-aspartate. ATP + L-Aspartate <=> ADP + 4-Phospho-L-aspartate (R00480, EC 2.7.2.4). Catalysed by aspartate kinase: HUG10_12250.
(2) 4-Phospho-L-aspartate => L-Aspartate 4-semialdehyde. L-Aspartate 4-semialdehyde + Orthophosphate + NADP+ <=> 4-Phospho-L-aspartate + NADPH + H+ (R02291, EC 1.2.1.11). Catalysed by aspartate-semialdehyde dehydrogenase: asd (HUG10_03325).
(3) L-Aspartate 4-semialdehyde => L-2,4-Diaminobutanoate. L-Glutamate + L-Aspartate 4-semialdehyde <=> 2-Oxoglutarate + L-2,4-Diaminobutanoate (R06977, EC 2.6.1.76). Catalysed by diaminobutyrate-2-oxoglutarate transaminase: HUG10_11160, HUG10_14425, HUG10_15990.
(4) L-2,4-Diaminobutanoate => N(gamma)-Acetyldiaminobutyrate. Reaction R06978. No gene is listed for this step.
(5) N(gamma)-Acetyldiaminobutyrate => Ectoine. Reaction R06979. No gene is listed for this step.

Further reactions
* L-Glutamate => N-Acetyl-L-glutamate. Acetyl-CoA + L-Glutamate <=> CoA + N-Acetyl-L-glutamate (R00259, EC 2.3.1.1). Catalysed by amino-acid N-acetyltransferase: HUG10_17255.
* N-Acetylornithine => L-Ornithine. N-Acetylornithine + H2O <=> Acetate + L-Ornithine (R00669, EC 3.5.1.16). Catalysed by acetylornithine deacetylase: HUG10_00480, HUG10_14375, HUG10_16755.
* Links 2-Oxoglutarate + L-Phenylalanine and L-Glutamate + Phenylpyruvate. L-Phenylalanine + 2-Oxoglutarate <=> Phenylpyruvate + L-Glutamate (R00694, EC 2.6.1.1). Catalysed by aspartate aminotransferase: HUG10_05280, HUG10_08425, HUG10_14010, HUG10_14920.
* Links 2-Oxoglutarate + L-Tyrosine and L-Glutamate + 3-(4-Hydroxyphenyl)pyruvate. L-Tyrosine + 2-Oxoglutarate <=> 3-(4-Hydroxyphenyl)pyruvate + L-Glutamate (R00734, EC 2.6.1.1). Catalysed by aspartate aminotransferase: HUG10_05280, HUG10_08425, HUG10_14010, HUG10_14920.
* 2-Oxoglutarate => Succinyl-CoA. 2 Reduced ferredoxin + Succinyl-CoA + CO2 + 2 H+ <=> 2 Oxidized ferredoxin + 2-Oxoglutarate + CoA (R01197, EC 1.2.7.11, 1.2.7.3). Catalysed by 2-oxoglutarate/2-oxoacid ferredoxin oxidoreductase subunit alpha: HUG10_18045; 2-oxoglutarate/2-oxoacid ferredoxin oxidoreductase subunit beta: HUG10_18040.
* 2-Oxoglutarate => Succinyl-CoA. 2-Oxoglutarate + CoA + NAD+ <=> Succinyl-CoA + CO2 + NADH + H+ (R08549, EC 1.2.1.105). Catalysed by dihydrolipoyl dehydrogenase: lpdA (HUG10_12640), lpdA (HUG10_15105).
* 2-Oxoadipate => Glutaryl-CoA. 2-Oxoadipate + CoA + NAD+ <=> Glutaryl-CoA + CO2 + NADH + H+ (R01933, EC 1.2.1.-). Catalysed by dihydrolipoyl dehydrogenase: lpdA.
* Pyruvate => Acetyl-CoA. Pyruvate + CoA + NAD+ <=> Acetyl-CoA + CO2 + NADH + H+ (R00209, EC 1.2.1.104). Catalysed by pyruvate dehydrogenase E1 component subunit alpha: pdhA (HUG10_02365), HUG10_06880, HUG10_09770, pdhA (HUG10_12115), HUG10_15120, HUG10_17875; pyruvate dehydrogenase E1 component subunit beta: HUG10_02360, HUG10_06885, HUG10_12110, HUG10_15115; dihydrolipoyl dehydrogenase: lpdA; pyruvate dehydrogenase E2 component (dihydrolipoyllysine-residue acetyltransferase): HUG10_06890, HUG10_12105, HUG10_15110.
* Pyruvate => Acetyl-CoA. 2 Reduced ferredoxin + Acetyl-CoA + CO2 + 2 H+ <=> 2 Oxidized ferredoxin + Pyruvate + CoA (R01196, EC 1.2.7.1, 1.2.7.11). Catalysed by pyruvate ferredoxin oxidoreductase alpha subunit: HUG10_05790; pyruvate ferredoxin oxidoreductase beta subunit: HUG10_05795; 2-oxoglutarate/2-oxoacid ferredoxin oxidoreductase subunit alpha: HUG10_18045; 2-oxoglutarate/2-oxoacid ferredoxin oxidoreductase subunit beta: HUG10_18040.
* 3-Methyl-2-oxobutanoic acid => 2-Methylpropanoyl-CoA. 3-Methyl-2-oxobutanoic acid + CoA + NAD+ <=> 2-Methylpropanoyl-CoA + CO2 + NADH + H+ (R01210, EC 1.2.1.25). Catalysed by dihydrolipoyl dehydrogenase: lpdA.
* 2-Oxobutanoate => Propanoyl-CoA. 2 Oxidized ferredoxin + 2-Oxobutanoate + CoA <=> 2 Reduced ferredoxin + Propanoyl-CoA + CO2 + 2 H+ (R01199, EC 1.2.7.1). Catalysed by pyruvate ferredoxin oxidoreductase alpha subunit: HUG10_05790; pyruvate ferredoxin oxidoreductase beta subunit: HUG10_05795.
* 2-Oxobutanoate <=> (S)-2-Aminobutanoate. (S)-2-Aminobutanoate + 2-Oxoglutarate <=> 2-Oxobutanoate + L-Glutamate (R10991, EC 2.6.1.42). Catalysed by branched-chain amino acid aminotransferase: HUG10_13935, HUG10_18220.
* (S)-3-Methyl-2-oxopentanoic acid => (S)-2-Methylbutanoyl-CoA. (S)-3-Methyl-2-oxopentanoic acid + CoA + NAD+ <=> (S)-2-Methylbutanoyl-CoA + CO2 + NADH + H+ (R03171, EC 1.2.1.25). Catalysed by dihydrolipoyl dehydrogenase: lpdA.
* Oxaloacetate <=> L-Aspartate. L-Aspartate + 2-Oxoglutarate <=> Oxaloacetate + L-Glutamate (R00355, EC 2.6.1.1). Catalysed by aspartate aminotransferase: HUG10_05280, HUG10_08425, HUG10_14010, HUG10_14920.
* alpha-Isopropylmalate => (2R,3S)-3-Isopropylmalate. (2R,3S)-3-Isopropylmalate <=> alpha-Isopropylmalate (R10170, EC 4.2.1.33). Catalysed by 3-isopropylmalate/(R)-2-methylmalate dehydratase large subunit: leuC; 3-isopropylmalate/(R)-2-methylmalate dehydratase small subunit: leuD.
* (2R,3S)-3-Isopropylmalate => 4-Methyl-2-oxopentanoate. (2R,3S)-3-Isopropylmalate + NAD+ <=> 4-Methyl-2-oxopentanoate + CO2 + NADH + H+ (R10052, EC 1.1.1.85). Catalysed by 3-isopropylmalate dehydrogenase: HUG10_00330.
* 4-Methyl-2-oxopentanoate <=> L-Leucine. L-Leucine + 2-Oxoglutarate <=> 4-Methyl-2-oxopentanoate + L-Glutamate (R01090, EC 2.6.1.42). Catalysed by branched-chain amino acid aminotransferase: HUG10_13935, HUG10_18220.
* 4-Methyl-2-oxopentanoate => 3-Methylbutanoyl-CoA. 4-Methyl-2-oxopentanoate + CoA + NAD+ <=> 3-Methylbutanoyl-CoA + CO2 + NADH + H+ (R01651, EC 1.2.1.25). Catalysed by dihydrolipoyl dehydrogenase: lpdA.
* L-Alanine <=> Pyruvate. L-Alanine + Glyoxylate <=> Pyruvate + Glycine (R00369, EC 2.6.1.44). Catalysed by alanine-glyoxylate transaminase / serine-glyoxylate transaminase / serine-pyruvate transaminase: HUG10_04680.
* 2-(2'-Methylthio)ethylmalic acid <=> 3-(2'-Methylthio)ethylmalic acid (R08620, EC 4.2.1.170). Catalysed by 3-isopropylmalate/(R)-2-methylmalate dehydratase large subunit: leuC.
* Links 2-Oxo-5-methylthiopentanoic acid and Homomethionine. 2-Oxo-5-methylthiopentanoic acid + L-Amino acid <=> Homomethionine + 2-Oxo acid (R08622, EC 2.6.1.-). Catalysed by branched-chain amino acid aminotransferase: HUG10_13935, HUG10_18220.
* 2-(3'-Methylthio)propylmalic acid <=> 3-(3'-Methylthio)propylmalic acid (R08624, EC 4.2.1.170). Catalysed by 3-isopropylmalate/(R)-2-methylmalate dehydratase large subunit: leuC.
* Links 2-Oxo-6-methylthiohexanoic acid and Dihomomethionine. 2-Oxo-6-methylthiohexanoic acid + L-Amino acid <=> Dihomomethionine + 2-Oxo acid (R08626, EC 2.6.1.-). Catalysed by branched-chain amino acid aminotransferase: HUG10_13935, HUG10_18220.
* 2-(4'-Methylthio)butylmalic acid <=> 3-(4'-Methylthio)butylmalic acid (R08628, EC 4.2.1.170). Catalysed by 3-isopropylmalate/(R)-2-methylmalate dehydratase large subunit: leuC.
* 2-(5'-Methylthio)pentylmalic acid <=> 3-(5'-Methylthio)pentylmalic acid (R08634, EC 4.2.1.170). Catalysed by 3-isopropylmalate/(R)-2-methylmalate dehydratase large subunit: leuC.
* 2-(6'-Methylthio)hexylmalic acid <=> 3-(6'-Methylthio)hexylmalic acid (R08641, EC 4.2.1.170). Catalysed by 3-isopropylmalate/(R)-2-methylmalate dehydratase large subunit: leuC.
* 2-(7'-Methylthio)heptylmalic acid <=> 3-(7'-Methylthio)heptylmalic acid (R08645, EC 4.2.1.170). Catalysed by 3-isopropylmalate/(R)-2-methylmalate dehydratase large subunit: leuC.

Modules complete in this genome
* Valine/isoleucine biosynthesis, pyruvate => valine / 2-oxobutanoate => isoleucine (M00019)
* Citrate cycle, first carbon oxidation, oxaloacetate => 2-oxoglutarate (M00010)
* Citrate cycle, second carbon oxidation, 2-oxoglutarate => oxaloacetate (M00011)
* Ornithine biosynthesis, mediated by LysW, glutamate => ornithine (M00763)
* Isoleucine biosynthesis, pyruvate => 2-oxobutanoate (M00535)
* Leucine biosynthesis, 2-oxoisovalerate => 2-oxoisocaproate (M00432)
* Pyruvate oxidation, pyruvate => acetyl-CoA (M00307)

Related pathways
* Citrate cycle (TCA cycle); Arginine biosynthesis; Alanine, aspartate and glutamate metabolism; Glycine, serine and threonine metabolism; Cysteine and methionine metabolism; Valine, leucine and isoleucine biosynthesis; Lysine biosynthesis; Lysine degradation; Pyruvate metabolism; Propanoate metabolism; Methane metabolism
